AGORA2 Escherichia coli KTE162: Sphingolipid metabolism
Organism: Escherichia coli KTE162
13 reactions and 7 genes.

reaction | equation | compartment | EC | gene rule | PMID
N-Acetyl-D-galactosaminyl-(N-acetylneuraminyl)-D-galactosyl-D-glucosylceramide Hydrolase | N-Acetyl-D-galactosaminyl-1,4-beta-N-acetylneuraminyl-2,3-alpha-D- galactosyl-1,4-beta-D-glucosylceramide + H2O <-> N-acetylneuraminate + GA2 | cytosol | - | WP_000871487.1 | -
(N-Acetylneuraminyl)-D-galactosyl-D-glucosylceramide hydrolase | beta-D-Galactosyl-1,4-beta-D-glucosylceramide + N-acetylneuraminate <-> alpha-N-acetylneuraminosyl-(2->3)-beta-D-galactosyl-(1->4)-beta-D-glucosylceramide(1-) + H2O | cytosol | - | WP_000871487.1 | -
beta-D-Galactosyl-1,4-beta-D-glucosylceramide galactohydrolase | beta-D-Galactosyl-1,4-beta-D-glucosylceramide + H2O <-> D-Galactose + D-glucosyl-N-acylsphingosine | cytosol | - | A31I_RS20275 | -
beta-D-Galactosyl-1,4-beta-D-glucosylceramide galactohydrolase | beta-D-Galactosyl-1,4-beta-D-glucosylceramide + H2O <-> beta D-Galactose + D-glucosyl-N-acylsphingosine | cytosol | - | A31I_RS20275 | -
Phosphatidate Phosphatase | ceramide 1-phosphate(2-) + H2O -> N-acylsphingosine + phosphate | cytosol | 3.1.3.4 | WP_001296149.1 | -
Sphingomyelin Synthase (Homo Sapiens) | N-acylsphingosine + Phosphatidylcholine -> diglyceride + sphingomyelin betaine | cytosol | - | WP_000461638.1 | -
Sphingomyelin Phosphodiesterase | H2O + sphingomyelin betaine -> choline phosphate(1-) + N-acylsphingosine + H+ | cytosol | 3.1.4.12 | A31I_RS00520 | -
S-Adenosyl-L-Methionine:Phosphodimethylethanolamine N-Methyltransferase | Phosphodimethylethanolamine + S-Adenosyl-L-methionine <-> S-Adenosyl-L-homocysteine + choline phosphate(1-) | cytosol | 2.1.1.103 | WP_000139089.1 | -
S-Adenosyl-L-Methionine:Methylethanolamine Phosphate N-Methyltransferase | N-methylethanolaminium phosphate(1-) + S-Adenosyl-L-methionine <-> Phosphodimethylethanolamine + S-Adenosyl-L-homocysteine + 2 H+ | cytosol | 2.1.1.103 | WP_000139089.1 | -
Phosphatidate Phosphatase | H2O + sphingosine 1-phosphate(1-) -> phosphate + sphingosine(1+) | cytosol | 3.1.3.4 | WP_001296149.1 | -
Sialidase, Cytosol (Neu2) | N-acetylneuraminosyl-D-galactosyl-N-acetyl-D-galactosaminyl-(N-acetylneuraminosyl)-D-galactosyl-D-glucosylceramide dianion + H2O -> N-acetylneuraminate + ganglioside GM1 | cytosol | - | WP_000871487.1 | -
Serine C-Palmitoyltransferase | H+ + Palmitoyl-CoA (n-C16:0CoA) + L-serine -> (2S)-1-hydroxy-3-oxooctadecan-2-aminium + CO2 + CoA | cytosol | 2.3.1.50 | WP_000184861.1 | -
3-Sn-Phosphatidate Phosphohydrolase Sphingolipid Metabolism | H2O + (2S,3R)-2-azaniumyl-3-hydroxyoctadecyl phosphate -> phosphate + sphinganine(1+) | cytosol | 3.1.3.4 | WP_001296149.1 | -